AGORA2 Acinetobacter baumannii AB TG27335: Glycine, serine, alanine, and threonine metabolism
Organism: Acinetobacter baumannii AB TG27335
22 reactions and 29 genes.

1. Aminoacetone:Oxygen Oxidoreductase (Deaminating) (Flavin-Containing) (AACTOOR), EC 1.4.3.21, 1.4.3.4, 1.4.3.6
   ammonioacetone + H2O + O2 → Hydrogen peroxide + methylglyoxal + Ammonium  (cytosol)
   Genes: B783_RS0118920
   Rhea 28189; KEGG R02529; MetaNetX MNXR95149

2. aspartate kinase, irreversible (ASPKi)
   L-aspartate + ATP → 4-Phospho-L-aspartate + ADP  (cytosol)
   Genes: 1221286.3.1841.peg

3. aspartate-semialdehyde dehydrogenase (ASAD), EC 1.2.1.11
   L-Aspartate 4-semialdehyde + NADP+ + phosphate ⇌ 4-Phospho-L-aspartate + H+ + NADPH  (cytosol)
   Genes: 1221286.3.688_2.peg
   MetaNetX MNXR832

4. choline dehydrogenase (CHOLD), EC 1.1.1.-, 1.1.1.1
   Choline + NAD+ → betaine aldehyde + H+ + NADH  (cytosol)
   Genes: B783_RS0117860
   Rhea 33054; KEGG R08557; MetaNetX MNXR96697

5. betaine-aldehyde dehydrogenase (BETALDHx), EC 1.2.1.8
   betaine aldehyde + H2O + NAD+ → glycine betaine + 2 H+ + NADH  (cytosol)
   Genes: B783_RS0117865
   Rhea 15308; KEGG R02565; MetaNetX MNXR96237

6. betaine-aldehyde dehydrogenase (BETALDHy), EC 1.2.1.8
   betaine aldehyde + H2O + NADP+ → glycine betaine + 2 H+ + NADPH  (cytosol)
   Genes: B783_RS0117865
   Rhea 30070; KEGG R02566; MetaNetX MNXR96238

7. pro-D[c]:oxygen oxidoreductase (deaminating) (D_PROHOX), EC 1.4.3.3
   O2 + D-proline → 1-pyrroline-2-carboxylate + Hydrogen peroxide + H+  (cytosol)
   Genes: B783_RS0112230
   MetaNetX MNXR68756

8. glycerate dehydrogenase (GLYD), EC 1.1.1.29
   H+ + 3-hydroxypyruvate + NADH ⇌ D-glycerate + NAD+  (cytosol)
   Genes: B783_RS0101335
   MetaNetX MNXR2769

9. Glycerate dehydrogenase (NADP) (GLYDy), EC 1.1.1.79, 1.1.1.81
   H+ + 3-hydroxypyruvate + NADPH ⇌ D-glycerate + NADP+  (cytosol)
   Genes: B783_RS0101335
   MetaNetX MNXR3016

10. homoserine dehydrogenase (NADH) (HSDx), EC 1.1.1.3
   L-homoserine + NAD+ ⇌ L-Aspartate 4-semialdehyde + H+ + NADH  (cytosol)
   Genes: 1221286.3.1798.peg or 1221286.3.3553.peg
   MetaNetX MNXR3044

11. homoserine dehydrogenase (NADPH) (HSDy), EC 1.1.1.3
   L-homoserine + NADP+ ⇌ L-Aspartate 4-semialdehyde + H+ + NADPH  (cytosol)
   Genes: 1221286.3.1798.peg or 1221286.3.3553.peg
   MetaNetX MNXR3045

12. homoserine kinase (HSK), EC 2.7.1.39
   ATP + L-homoserine → ADP + H+ + O-phosphonato-L-homoserine(2-)  (cytosol)
   Genes: 1221286.3.1492_6.peg
   Rhea 13988; KEGG R01771; MetaNetX MNXR100737

13. Threonine Synthase (THRS), EC 4.2.3.1
   H2O + O-phosphonato-L-homoserine(2-) → phosphate + L-threonine  (cytosol)
   Genes: 1221286.3.3552.peg
   KEGG R01466; MetaNetX MNXR104846

14. L-Threonine Deaminase (THRD_L), EC 4.3.1.19
   L-threonine → 2-Oxobutanoate + Ammonium  (cytosol)
   Genes: 1221286.3.1876_2.peg or 1221286.3.1877_2.peg or 1221286.3.3071_2.peg or 1221286.3.3679_3.peg
   KEGG R00996; MetaNetX MNXR104714

15. 3-Phospho-D-glycerateNAD+ 2-oxidoreductase (PGCDr), EC 1.1.1.95
   3-Phospho-D-glycerate + NAD+ ⇌ 3-phosphonatooxypyruvate(3-) + H+ + NADH  (cytosol)
   Genes: 1221286.3.889.peg
   MetaNetX MNXR4184

16. Phosphoserine Transaminase (PSERT), EC 2.6.1.52
   3-phosphonatooxypyruvate(3-) + L-glutamate → 2-Oxoglutarate + O-Phospho-L-serine  (cytosol)
   Genes: 1221286.3.1202_2.peg
   Rhea 14332; KEGG R04173; MetaNetX MNXR103225

17. Phosphoserine Phosphatase (L-Serine) (PSP_L), EC 3.1.3.3
   H2O + O-Phospho-L-serine → phosphate + L-serine  (cytosol)
   Genes: 1221286.3.1282_4.peg or 1221286.3.1986_4.peg or 1221286.3.2605_4.peg or 1221286.3.3053_4.peg or 1221286.3.671_4.peg
   Rhea 21211; KEGG R00582; MetaNetX MNXR103260

18. Glycine Hydroxymethyltransferase, Reversible (GHMT2r), EC 2.1.2.1
   L-serine + 5,6,7,8-Tetrahydrofolate ⇌ Glycine + H2O + 5,10-Methylenetetrahydrofolate  (cytosol)
   Genes: 1221286.3.194.peg
   Rhea 15484; KEGG R00945; MetaNetX MNXR100142

19. glycine-cleavage complex (GCCa), EC 1.4.4.2
   Glycine + H+ + Lipoylprotein → S-Aminomethyldihydrolipoylprotein + CO2  (cytosol)
   Genes: B783_RS0116950 or B783_RS0115395 or B783_RS0108455
   MetaNetX MNXR55549

20. glycine cleavage complex (GCCb), EC 2.1.2.10
   S-Aminomethyldihydrolipoylprotein + 5,6,7,8-Tetrahydrofolate → Dihydrolipolprotein + 5,10-Methylenetetrahydrofolate + Ammonium  (cytosol)
   Genes: B783_RS0108665 and unknown gene
   MetaNetX MNXR82977

21. glycine-cleavage complex (GCCc), EC 1.8.1.4
   Dihydrolipolprotein + NAD+ → H+ + Lipoylprotein + NADH  (cytosol)
   Genes: B783_RS0120130 or (B783_RS0108665 and (B783_RS0115395 or B783_RS0116950 or B783_RS0108455)) or unknown genes and B783_RS0108665)
   MetaNetX MNXR2572

22. d_Serine deaminase (SERD_D), EC 4.3.1.18
   D-serine → Ammonium + Pyruvate  (cytosol)
   Genes: B783_RS0118100
   MetaNetX MNXR84189